One subsystem of SF_539_Zielinski_2017_core (PhysiCelldFBA/dfba_sbml_models), a genome-scale metabolic model of Homo sapiens: 12 reactions and 41 genes.
The model file names no subsystems; reactions are grouped by the subsystem or pathway that their identifiers have in BiGG, VMH, KEGG or MetaCyc, so a group may be only a fragment of its pathway.

1. enolase, EC 4.2.1.11
   D-Glycerate 2-phosphate ⇌ H2O + Phosphoenolpyruvate  (cytosol)
   Genes: ENO3 or ENO3 or 26237 or ENO1 or ENO2

2. pyruvate kinase, EC 2.7.1.40
   ADP + H+ + Phosphoenolpyruvate → ATP + Pyruvate  (cytosol)
   Genes: PKLR or PKLR or PKM or PKM or PKM or TMEM54

3. L-lactate dehydrogenase, EC 1.1.1.27
   H+ + NADH + Pyruvate → L-Lactate + NAD+  (cytosol)
   Genes: LDHA or LDHB or LDHC or LDHC or LDHAL6B or LDHAL6A or UEVLD or (LDHA and LDHB)

4. hexokinase (D-glucose:ATP), EC 2.7.1.1, 2.7.1.2
   ATP + D-Glucose → ADP + D-Glucose 6-phosphate + H+  (cytosol)
   Genes: GCK or GCK or GCK or HK1 or HK1 or HK1 or HK1 or HK1 or HK2 or HK3 or HKDC1

5. glucose-6-phosphate isomerase, EC 5.3.1.9
   D-Glucose 6-phosphate → D-Fructose 6-phosphate  (cytosol)
   Genes: GPI

6. phosphofructokinase, EC 2.7.1.11
   ATP + D-Fructose 6-phosphate → ADP + D-Fructose 1,6-bisphosphate + H+  (cytosol)
   Genes: PFKL or PFKM or PFKL or (PFKL and PFKM) or (PFKL and PFKM) or PFKP or (PFKL and PFKP) or (PFKL and PFKP) or (PFKM and PFKP)

7. fructose-bisphosphate aldolase, EC 4.1.2.13
   D-Fructose 1,6-bisphosphate ⇌ Dihydroxyacetone phosphate + Glyceraldehyde 3-phosphate  (cytosol)
   Genes: ALDOA or ALDOC or ALDOA or ALDOA or ALDOB

8. triose-phosphate isomerase, EC 5.3.1.1
   Dihydroxyacetone phosphate ⇌ Glyceraldehyde 3-phosphate  (cytosol)
   Genes: TPI1 or TPI1P2

9. glyceraldehyde-3-phosphate dehydrogenase, EC 1.2.1.12, 1.2.1.59
   Glyceraldehyde 3-phosphate + NAD+ + Phosphate → 3-Phospho-D-glyceroyl phosphate + H+ + NADH  (cytosol)
   Genes: GAPDH or GAPDHS

10. phosphoglycerate kinase, EC 2.7.2.3
   3-Phospho-D-glycerate + ATP ⇌ 3-Phospho-D-glyceroyl phosphate + ADP  (cytosol)
   Genes: PGK1 or PGK2 or MIA3

11. pyruvate dehydrogenase, EC 1.2.1, 1.2.1.51, 1.2.4.1
   CoA + NAD+ + Pyruvate → Acetyl-CoA + CO2 + NADH  (mitochondrion)
   Genes: (DLAT and DLD and PDHX and PDHA2 and PDHB) or (DLAT and DLD and PDHX and PDHA1 and PDHB)

12. phosphoglycerate mutase, EC 5.4.2.1, 5.4.2.11, 5.4.2.12
   D-Glycerate 2-phosphate ⇌ 3-Phospho-D-glycerate  (cytosol)
   Genes: PGAM1 or PGAM2 or PGAM2 or BPGM or BPGM

Subsystem: Glycolysis / Gluconeogenesis